# RNA polymerase - Pseudomonas brassicacearum DF41
KEGG pathway pbc03020
Organism: Pseudomonas brassicacearum DF41 (Prokaryotes > Bacteria > other Gammaproteobacteria > Pseudomonas)
Derived from the reference map by orthology, which does not show that the pathway is active here.
Class: Genetic Information Processing > Transcription

[Genes]
* rpoB (CD58_26705): DNA-directed RNA polymerase subunit beta [K03043; EC 2.7.7.6]
* CD58_26700: DNA-directed RNA polymerase subunit beta' [K03046; EC 2.7.7.6]
* CD58_26545: DNA-directed RNA polymerase subunit alpha [K03040; EC 2.7.7.6]
* CD58_28930: DNA-directed RNA polymerase subunit omega [K03060; EC 2.7.7.6]
